# Metabolic pathways - Fluviispira sanaruensis (part 4 of 6)
KEGG pathway sbf01100
Organism: Fluviispira sanaruensis (Prokaryotes > Bacteria > Bdellovibrionota > Fluviispira)
Projected from a reference pathway through KEGG orthologs, so not all of it need apply to this organism.

C1-unit interconversion, prokaryotes (module M00140, partly present):
(3) 5,10-Methenyltetrahydrofolate <=> 10-Formyltetrahydrofolate. 5,10-Methenyltetrahydrofolate + H2O <=> 10-Formyltetrahydrofolate + H+ (R01655, EC 3.5.4.9). Catalysed by methylenetetrahydrofolate dehydrogenase (NADP+) / methenyltetrahydrofolate cyclohydrolase: JCM31447_320800.
(4) 10-Formyltetrahydrofolate <=> Tetrahydrofolate. Reaction R00943. No gene is listed for this step.

Propanoyl-CoA metabolism, propanoyl-CoA => succinyl-CoA (module M00741, partly present):
(1) Propanoyl-CoA <=> (S)-Methylmalonyl-CoA. ATP + Propanoyl-CoA + HCO3- <=> ADP + Orthophosphate + (S)-Methylmalonyl-CoA (R01859, EC 6.4.1.3). Catalysed by propionyl-CoA carboxylase beta subunit: JCM31447_27540.
(2) (S)-Methylmalonyl-CoA <=> (R)-Methylmalonyl-CoA. (R)-Methylmalonyl-CoA <=> (S)-Methylmalonyl-CoA (R02765, EC 5.1.99.1). Catalysed by methylmalonyl-CoA/ethylmalonyl-CoA epimerase: JCM31447_27580.
(3) (R)-Methylmalonyl-CoA <=> Succinyl-CoA (R00833, EC 5.4.99.2). Catalysed by methylmalonyl-CoA mutase, N-terminal domain: JCM31447_29360; methylmalonyl-CoA mutase, C-terminal domain: JCM31447_27530.

Isoleucine biosynthesis, pyruvate => 2-oxobutanoate (module M00535, partly present):
(1) Pyruvate <=> (R)-2-Methylmalate. Reaction R07399. No gene is listed for this step.
(2) (R)-2-Methylmalate <=> 2-Methylmaleate. (R)-2-Methylmalate <=> 2-Methylmaleate + H2O (R03896, EC 4.2.1.35). Catalysed by 3-isopropylmalate/(R)-2-methylmalate dehydratase large subunit: JCM31447_19840; 3-isopropylmalate/(R)-2-methylmalate dehydratase small subunit: JCM31447_19830.
(3) 2-Methylmaleate <=> D-erythro-3-Methylmalate. 2-Methylmaleate + H2O <=> D-erythro-3-Methylmalate (R03898, EC 4.2.1.35). Catalysed by 3-isopropylmalate/(R)-2-methylmalate dehydratase large subunit: JCM31447_19840; 3-isopropylmalate/(R)-2-methylmalate dehydratase small subunit: JCM31447_19830.
(4) D-erythro-3-Methylmalate <=> 2-Oxobutanoate. 2-Oxobutanoate + CO2 + NADH + H+ <=> D-erythro-3-Methylmalate + NAD+ (R00994, EC 1.1.1.85). Catalysed by 3-isopropylmalate dehydrogenase: JCM31447_19820.

dTDP-L-Rha biosynthesis, Glc-1P => dTDP-L-Rha (module M00793, partly present):
(1) D-Glucose 1-phosphate <=> dTDP-glucose. dTTP + D-Glucose 1-phosphate <=> Diphosphate + dTDP-glucose (R02328, EC 2.7.7.24). Catalysed by glucose-1-phosphate thymidylyltransferase: JCM31447_22310.
(2) dTDP-glucose <=> dTDP-4-oxo-6-deoxy-D-glucose. dTDP-glucose <=> dTDP-4-oxo-6-deoxy-D-glucose + H2O (R06513, EC 4.2.1.46). Catalysed by dTDP-glucose 4,6-dehydratase: rfbB (JCM31447_22300).
(3) dTDP-4-oxo-6-deoxy-D-glucose <=> dTDP-4-dehydro-beta-L-rhamnose (R06514, EC 5.1.3.13). Catalysed by dTDP-4-dehydrorhamnose 3,5-epimerase: JCM31447_25160.
(4) dTDP-4-dehydro-beta-L-rhamnose <=> dTDP-L-rhamnose. Reaction R02777. No gene is listed for this step.

Thiamine salvage pathway, HMP/HET => TMP (module M00899, partly present):
(1) 5-(2-Hydroxyethyl)-4-methylthiazole <=> 4-Methyl-5-(2-phosphooxyethyl)thiazole. Reaction R04448. No gene is listed for this step.
(2) New starting compound: 4-Amino-5-hydroxymethyl-2-methylpyrimidine <=> 4-Amino-2-methyl-5-(phosphooxymethyl)pyrimidine. ATP + 4-Amino-5-hydroxymethyl-2-methylpyrimidine <=> ADP + 4-Amino-2-methyl-5-(phosphooxymethyl)pyrimidine (R03471, EC 2.7.1.49). Catalysed by hydroxymethylpyrimidine/phosphomethylpyrimidine kinase: JCM31447_28200.
(3) 4-Amino-2-methyl-5-(phosphooxymethyl)pyrimidine <=> 4-Amino-5-hydroxymethyl-2-methylpyrimidine diphosphate. Reaction R04509 (JCM31447_28200), as in step 7 of module M00895.
(4) 4-Amino-5-hydroxymethyl-2-methylpyrimidine diphosphate + 4-Methyl-5-(2-phosphooxyethyl)thiazole <=> Thiamin monophosphate. 4-Amino-5-hydroxymethyl-2-methylpyrimidine diphosphate + 4-Methyl-5-(2-phosphooxyethyl)thiazole <=> Diphosphate + Thiamin monophosphate (R03223, EC 2.5.1.3). Catalysed by thiamine-phosphate pyrophosphorylase: JCM31447_28250.

GDP-D-Rha4N biosynthesis, Fru-6P => GDP-D-Rha4N (module M01006, partly present):
(1) D-Fructose 6-phosphate <=> D-Mannose 6-phosphate. D-Mannose 6-phosphate <=> D-Fructose 6-phosphate (R00772, EC 5.3.1.8). Catalysed by mannose-6-phosphate isomerase: JCM31447_05920.
(2) D-Mannose 6-phosphate <=> D-Mannose 1-phosphate. Reaction R01818. No gene is listed for this step.
(3) D-Mannose 1-phosphate <=> GDP-mannose. GTP + D-Mannose 1-phosphate <=> Diphosphate + GDP-mannose (R00885, EC 2.7.7.13). Catalysed by mannose-1-phosphate guanylyltransferase: manC (JCM31447_19920).
(4) GDP-mannose <=> GDP-4-dehydro-6-deoxy-D-mannose. Reaction R00888 (JCM31447_24970), as in step 1 of module M01016.
(5) GDP-4-dehydro-6-deoxy-D-mannose <=> GDP-4-amino-4,6-dideoxy-alpha-D-mannose. Reaction R10460. No gene is listed for this step.

Serine biosynthesis, glycerate-3P => serine (module M00020, partly present):
(1) 3-Phospho-D-glycerate <=> 3-Phosphonooxypyruvate. 3-Phospho-D-glycerate + NAD+ <=> 3-Phosphonooxypyruvate + NADH + H+ (R01513, EC 1.1.1.95). Catalysed by D-3-phosphoglycerate dehydrogenase / 2-oxoglutarate reductase: JCM31447_12750.
(2) 3-Phosphonooxypyruvate <=> O-Phospho-L-serine. O-Phospho-L-serine + 2-Oxoglutarate <=> 3-Phosphonooxypyruvate + L-Glutamate (R04173, EC 2.6.1.52). Catalysed by phosphoserine aminotransferase: JCM31447_27200.
(3) O-Phospho-L-serine <=> L-Serine. Reaction R00582. No gene is listed for this step.

GABA (gamma-Aminobutyrate) shunt (module M00027, partly present):
(1) L-Glutamate <=> 4-Aminobutanoate. L-Glutamate <=> 4-Aminobutanoate + CO2 (R00261, EC 4.1.1.15). Catalysed by glutamate decarboxylase: JCM31447_20530.
(2) 4-Aminobutanoate <=> Succinate semialdehyde. 4-Aminobutanoate + 2-Oxoglutarate <=> Succinate semialdehyde + L-Glutamate (R01648, EC 2.6.1.19). Catalysed by 4-aminobutyrate aminotransferase / (S)-3-amino-2-methylpropionate transaminase / 5-aminovalerate transaminase: JCM31447_21690, JCM31447_25460.
(3) Succinate semialdehyde <=> Succinate. Reaction R00713 or R00714. No gene is listed for this step.

Methionine degradation (module M00035, partly present):
(1) L-Methionine <=> S-Adenosyl-L-methionine. Orthophosphate + Diphosphate + S-Adenosyl-L-methionine <=> ATP + L-Methionine + H2O (R00177, EC 2.5.1.6). Catalysed by S-adenosylmethionine synthetase: JCM31447_01430.
(2) S-Adenosyl-L-methionine <=> S-Adenosyl-L-homocysteine. Reaction R04858. No gene is listed for this step.
(3) S-Adenosyl-L-homocysteine <=> L-Homocysteine. S-Adenosyl-L-homocysteine + H2O <=> Adenosine + L-Homocysteine (R00192, EC 3.13.2.1). Catalysed by adenosylhomocysteinase: JCM31447_18590, JCM31447_29160.
(4) L-Serine + L-Homocysteine <=> L-Cystathionine. Reaction R01290. No gene is listed for this step.

Acylglycerol degradation (module M00098, partly present):
(1) Triacylglycerol <=> 1,2-Diacyl-sn-glycerol. Triacylglycerol + H2O <=> 1,2-Diacyl-sn-glycerol + Fatty acid (R02250, EC 3.1.1.3). Catalysed by triacylglycerol lipase: JCM31447_15820.
(2) 1,2-Diacyl-sn-glycerol <=> 1-Acylglycerol. 1,2-Diacyl-sn-glycerol + H2O <=> 1-Acylglycerol + Fatty acid (R02687, EC 3.1.1.3). Catalysed by triacylglycerol lipase: JCM31447_15820.
(3) 1-Acylglycerol <=> Glycerol. Reaction R01351. No gene is listed for this step.

Glycogen degradation, glycogen => glucose-6P (module M00855, partly present):
(1) Starch <=> D-Glucose 1-phosphate. Starch + Orthophosphate <=> Amylose + D-Glucose 1-phosphate (R02111, EC 2.4.1.1). Catalysed by glycogen phosphorylase: JCM31447_18530.
(2) D-Glucose 1-phosphate <=> D-Glucose 6-phosphate (R08639, EC 5.4.2.2). Catalysed by phosphoglucomutase: JCM31447_22780.

Guanine ribonucleotide degradation, GMP => Urate (module M00959, partly present):
(1) GMP <=> Guanosine. GMP + H2O <=> Guanosine + Orthophosphate (R01227, EC 3.1.3.5). Catalysed by 5'/3'-nucleotidase: JCM31447_10710.
(2) Guanosine <=> Guanine. Guanosine + Orthophosphate <=> Guanine + alpha-D-Ribose 1-phosphate (R02147, EC 2.4.2.1). Catalysed by purine-nucleoside phosphorylase: JCM31447_20020; purine-nucleoside/S-methyl-5'-thioadenosine phosphorylase / adenosine deaminase: JCM31447_04820.
(3) Guanine <=> Xanthine. Reaction R01676. No gene is listed for this step.
(4) Xanthine <=> Urate. Reaction R02103 or R02107. No gene is listed for this step.

GDP-DDmanHep biosynthesis, sedoheptulose-7P => GDP-DDmanHep (module M01028, partly present):
(1) Sedoheptulose 7-phosphate <=> D-glycero-alpha-D-manno-Heptose 7-phosphate (R09769, EC 5.3.1.28). Catalysed by D-sedoheptulose 7-phosphate isomerase: JCM31447_25240, JCM31447_25480.
(2) D-glycero-alpha-D-manno-Heptose 7-phosphate <=> D-glycero-alpha-D-manno-Heptose 1,7-bisphosphate. D-glycero-alpha-D-manno-Heptose 7-phosphate + ATP <=> D-glycero-alpha-D-manno-Heptose 1,7-bisphosphate + ADP (R09770, EC 2.7.1.168). Catalysed by D-glycero-alpha-D-manno-heptose-7-phosphate kinase: JCM31447_25540.
(3) D-glycero-alpha-D-manno-Heptose 1,7-bisphosphate <=> D-glycero-alpha-D-manno-Heptose 1-phosphate. Reaction R09771. No gene is listed for this step.
(4) D-glycero-alpha-D-manno-Heptose 1-phosphate <=> GDP-D-glycero-alpha-D-manno-heptose. Reaction R09772. No gene is listed for this step.

CDP-Abe biosynthesis, Glc-1P => CDP-Abe (module M01030, partly present):
(1) D-Glucose 1-phosphate <=> CDP-glucose. CTP + D-Glucose 1-phosphate <=> Diphosphate + CDP-glucose (R00956, EC 2.7.7.33). Catalysed by glucose-1-phosphate cytidylyltransferase: rfbF (JCM31447_25180).
(2) CDP-glucose <=> CDP-4-dehydro-6-deoxy-D-glucose. CDP-glucose <=> CDP-4-dehydro-6-deoxy-D-glucose + H2O (R02426, EC 4.2.1.45). Catalysed by CDP-glucose 4,6-dehydratase: JCM31447_25170.
(3) CDP-4-dehydro-6-deoxy-D-glucose <=> CDP-4-dehydro-3,6-dideoxy-D-glucose. Reaction R03391 or R03392. No gene is listed for this step.
(4) CDP-4-dehydro-3,6-dideoxy-D-glucose <=> CDP-abequose. Reaction R08711. No gene is listed for this step.

UDP-Xyl/L-Ara biosynthesis, UDP-Glc => UDP-Xyl => UDP-L-Ala (module M00997, partly present):
(1) UDP-glucose <=> UDP-glucuronate. UDP-glucose + H2O + 2 NAD+ <=> UDP-glucuronate + 2 NADH + 2 H+ (R00286, EC 1.1.1.22). Catalysed by UDPglucose 6-dehydrogenase: JCM31447_25030.
(2) UDP-glucuronate <=> UDP-D-xylose. UDP-glucuronate <=> UDP-D-xylose + CO2 (R01384, EC 4.1.1.35). Catalysed by UDP-glucuronate decarboxylase: JCM31447_25040.
(3) UDP-D-xylose <=> UDP-L-arabinose. Reaction R01473. No gene is listed for this step.

Further reactions:
* 3-Hydroxypropionyl-CoA <=> Propenoyl-CoA. 3-Hydroxypropionyl-CoA <=> Propenoyl-CoA + H2O (R03045, EC 4.2.1.17). Catalysed by 3-hydroxyacyl-CoA dehydrogenase / enoyl-CoA hydratase / 3-hydroxybutyryl-CoA epimerase: JCM31447_07240.
* trans,trans-Farnesyl diphosphate <=> Presqualene diphosphate. 2 trans,trans-Farnesyl diphosphate <=> Diphosphate + Presqualene diphosphate (R00702, EC 2.5.1.21). Catalysed by farnesyl-diphosphate farnesyltransferase: JCM31447_05490.
* Presqualene diphosphate <=> Squalene. Presqualene diphosphate + NADPH + H+ <=> Diphosphate + Squalene + NADP+ (R02872, EC 2.5.1.21). Catalysed by farnesyl-diphosphate farnesyltransferase: JCM31447_05490.
* 3-Oxo-OPC8-CoA <=> OPC6-CoA. OPC6-CoA + Acetyl-CoA <=> CoA + 3-Oxo-OPC8-CoA (R07891, EC 2.3.1.16). Catalysed by acetyl-CoA acyltransferase: JCM31447_05140, JCM31447_07250.
* 3-Oxo-OPC6-CoA <=> OPC4-CoA. OPC4-CoA + Acetyl-CoA <=> CoA + 3-Oxo-OPC6-CoA (R07895, EC 2.3.1.16). Catalysed by acetyl-CoA acyltransferase: JCM31447_05140, JCM31447_07250.
* 3-Oxo-OPC4-CoA <=> (+)-7-Isojasmonic acid CoA. (+)-7-Isojasmonic acid CoA + Acetyl-CoA <=> CoA + 3-Oxo-OPC4-CoA (R07899, EC 2.3.1.16). Catalysed by acetyl-CoA acyltransferase: JCM31447_05140, JCM31447_07250.
* (2S)-Ethylmalonyl-CoA <=> (2R)-Ethylmalonyl-CoA (R09979, EC 5.1.99.1). Catalysed by methylmalonyl-CoA/ethylmalonyl-CoA epimerase: JCM31447_27580.
* 5'-Methylthioadenosine <=> S-Methyl-5-thio-D-ribose 1-phosphate. 5'-Methylthioadenosine + Orthophosphate <=> Adenine + S-Methyl-5-thio-D-ribose 1-phosphate (R01402, EC 2.4.2.28). Catalysed by 5'-methylthioadenosine phosphorylase: mtnP (JCM31447_06950); purine-nucleoside/S-methyl-5'-thioadenosine phosphorylase / adenosine deaminase: JCM31447_04820.
* S-Methyl-5-thio-D-ribose 1-phosphate <=> S-Methyl-5-thio-D-ribulose 1-phosphate (R04420, EC 5.3.1.23). Catalysed by methylthioribose-1-phosphate isomerase: JCM31447_06940.
* S-Methyl-5-thio-D-ribulose 1-phosphate <=> 2,3-Diketo-5-methylthiopentyl-1-phosphate. S-Methyl-5-thio-D-ribulose 1-phosphate <=> 2,3-Diketo-5-methylthiopentyl-1-phosphate + H2O (R07392, EC 4.2.1.109). Catalysed by methylthioribulose-1-phosphate dehydratase: JCM31447_06920.
* 5-Aminopentanoate <=> 5-Oxopentanoate. 5-Aminopentanoate + 2-Oxoglutarate <=> 5-Oxopentanoate + L-Glutamate (R02274, EC 2.6.1.48). Catalysed by 4-aminobutyrate aminotransferase / (S)-3-amino-2-methylpropionate transaminase / 5-aminovalerate transaminase: JCM31447_21690, JCM31447_25460.
* Glutaryl-CoA <=> Crotonoyl-CoA. Glutaryl-CoA + Electron-transferring flavoprotein <=> Crotonoyl-CoA + Reduced electron-transferring flavoprotein + CO2 (R02488, EC 1.3.8.6). Catalysed by glutaryl-CoA dehydrogenase: JCM31447_07450.
* 3-(Imidazol-4-yl)-2-oxopropyl phosphate <=> L-Histidinol phosphate. L-Histidinol phosphate + 2-Oxoglutarate <=> 3-(Imidazol-4-yl)-2-oxopropyl phosphate + L-Glutamate (R03243, EC 2.6.1.9). Catalysed by histidinol-phosphate aminotransferase: JCM31447_21130.
* L-Histidinol phosphate <=> L-Histidinol. L-Histidinol phosphate + H2O <=> L-Histidinol + Orthophosphate (R03013, EC 3.1.3.15). Catalysed by histidinol-phosphatase: JCM31447_02910.
* Hydroxypyruvate <=> D-Glycerate. D-Glycerate + NAD+ <=> Hydroxypyruvate + NADH + H+ (R01388, EC 1.1.1.26). Catalysed by glyoxylate reductase: JCM31447_06890.
* D-Glycerate <=> 2-Phospho-D-glycerate. D-Glycerate + ATP <=> 2-Phospho-D-glycerate + ADP (R08572, EC 2.7.1.165). Catalysed by glycerate 2-kinase: JCM31447_06440.
* alpha-D-Glucose 6-phosphate <=> beta-D-Glucose 6-phosphate (R02739, EC 5.3.1.9). Catalysed by glucose-6-phosphate isomerase: JCM31447_12640.
* 2-Phosphoglycolate <=> Glycolate. 2-Phosphoglycolate + H2O <=> Glycolate + Orthophosphate (R01334, EC 3.1.3.18). Catalysed by phosphoglycolate phosphatase: JCM31447_00480, JCM31447_20420, JCM31447_30100.
* Uridine <=> alpha-D-Ribose 1-phosphate. Uridine + Orthophosphate <=> Uracil + alpha-D-Ribose 1-phosphate (R01876, EC 2.4.2.3). Catalysed by uridine phosphorylase: JCM31447_13540.
* 2-Polyprenyl-6-hydroxyphenol <=> 2-Polyprenyl-6-methoxyphenol. 2-Polyprenyl-6-hydroxyphenol + S-Adenosyl-L-methionine <=> 2-Polyprenyl-6-methoxyphenol + S-Adenosyl-L-homocysteine (R08769, EC 2.1.1.222). Catalysed by 2-polyprenyl-6-hydroxyphenyl methylase / 3-demethylubiquinone-9 3-methyltransferase: JCM31447_01570.
* 2-Methoxy-6-all-trans-polyprenyl-1,4-benzoquinol <=> 5-Methoxy-2-methyl-3-(all-trans-polyprenyl)benzene-1,4-diol. S-Adenosyl-L-methionine + 2-Methoxy-6-all-trans-polyprenyl-1,4-benzoquinol <=> S-Adenosyl-L-homocysteine + 5-Methoxy-2-methyl-3-(all-trans-polyprenyl)benzene-1,4-diol (R09737, EC 2.1.1.201). Catalysed by demethylmenaquinone methyltransferase / 2-methoxy-6-polyprenyl-1,4-benzoquinol methylase: JCM31447_10680, JCM31447_22290.
* 3-Demethylubiquinol <=> Ubiquinol. S-Adenosyl-L-methionine + 3-Demethylubiquinol <=> S-Adenosyl-L-homocysteine + Ubiquinol (R12657, EC 2.1.1.64). Catalysed by 2-polyprenyl-6-hydroxyphenyl methylase / 3-demethylubiquinone-9 3-methyltransferase: JCM31447_01570.
* Cob(II)yrinate a,c diamide <=> Adenosyl cobyrinate a,c diamide. 2 ATP + 2 Cob(II)yrinate a,c diamide + [Reduced NADPH---hemoprotein reductase] <=> 2 Triphosphate + 2 Adenosyl cobyrinate a,c diamide + [Oxidized NADPH---hemoprotein reductase] (R12184, EC 2.5.1.17). Catalysed by cob(I)alamin adenosyltransferase: JCM31447_308800.
* Adenosyl cobinamide <=> Adenosyl cobinamide phosphate. Adenosyl cobinamide + ATP <=> Adenosyl cobinamide phosphate + ADP (R05221, EC 2.7.1.156). Catalysed by adenosylcobinamide kinase / adenosylcobinamide-phosphate guanylyltransferase: JCM31447_10690.
* Adenosyl cobinamide <=> Adenosyl cobinamide phosphate. Adenosyl cobinamide + GTP <=> Adenosyl cobinamide phosphate + GDP (R06558, EC 2.7.1.156). Catalysed by adenosylcobinamide kinase / adenosylcobinamide-phosphate guanylyltransferase: JCM31447_10690.
* Adenosyl cobinamide phosphate <=> Adenosine-GDP-cobinamide. Adenosyl cobinamide phosphate + GTP <=> Adenosine-GDP-cobinamide + Diphosphate (R05222, EC 2.7.7.62). Catalysed by adenosylcobinamide kinase / adenosylcobinamide-phosphate guanylyltransferase: JCM31447_10690.
* trans-Cinnamate <=> cis-3-(3-Carboxyethenyl)-3,5-cyclohexadiene-1,2-diol. trans-Cinnamate + Oxygen + NADH + H+ <=> cis-3-(3-Carboxyethenyl)-3,5-cyclohexadiene-1,2-diol + NAD+ (R06783, EC 1.14.12.19). Catalysed by 3-phenylpropionate/trans-cinnamate dioxygenase ferredoxin component: JCM31447_11240.
* 5-Carboxy-2-pentenoyl-CoA <=> (3S)-3-Hydroxyadipyl-CoA. 5-Carboxy-2-pentenoyl-CoA + H2O <=> (3S)-3-Hydroxyadipyl-CoA (R06942, EC 4.2.1.17). Catalysed by 3-hydroxyacyl-CoA dehydrogenase / enoyl-CoA hydratase / 3-hydroxybutyryl-CoA epimerase: JCM31447_07240.
* (3S)-3-Hydroxyadipyl-CoA <=> 3-Oxoadipyl-CoA. (3S)-3-Hydroxyadipyl-CoA + NAD+ <=> 3-Oxoadipyl-CoA + NADH + H+ (R06941, EC 1.1.1.157, 1.1.1.35). Catalysed by 3-hydroxybutyryl-CoA dehydrogenase: JCM31447_26280; 3-hydroxyacyl-CoA dehydrogenase / enoyl-CoA hydratase / 3-hydroxybutyryl-CoA epimerase: JCM31447_07240.
* 3-Oxoadipyl-CoA <=> Succinyl-CoA. Succinyl-CoA + Acetyl-CoA <=> CoA + 3-Oxoadipyl-CoA (R00829, EC 2.3.1.16). Catalysed by acetyl-CoA acyltransferase: JCM31447_05140, JCM31447_07250.
* Oxaloacetate <=> Phosphoenolpyruvate. ATP + Oxaloacetate <=> ADP + Phosphoenolpyruvate + CO2 (R00341, EC 4.1.1.49). Catalysed by phosphoenolpyruvate carboxykinase (ATP): JCM31447_19210.
* Oxaloacetate <=> L-Aspartate. L-Aspartate + 2-Oxoglutarate <=> Oxaloacetate + L-Glutamate (R00355, EC 2.6.1.1). Catalysed by aspartate aminotransferase: JCM31447_07590; aspartate aminotransferase: JCM31447_20410.
* Anthraniloyl-CoA <=> 2-Methylquinolin-4-ol. Anthraniloyl-CoA + 2 Malonyl-CoA <=> 2-Methylquinolin-4-ol + 3 CO2 + 3 CoA (R12049, EC 2.3.1.-). Catalysed by acyl carrier protein: JCM31447_06450.
* D-4'-Phosphopantothenate <=> (R)-4'-Phosphopantothenoyl-L-cysteine. CTP + D-4'-Phosphopantothenate + L-Cysteine <=> CMP + Diphosphate + (R)-4'-Phosphopantothenoyl-L-cysteine (R04231, EC 6.3.2.5). Catalysed by phosphopantothenoylcysteine decarboxylase / phosphopantothenate---cysteine ligase: JCM31447_04220.
* (R)-4'-Phosphopantothenoyl-L-cysteine <=> Pantetheine 4'-phosphate. (R)-4'-Phosphopantothenoyl-L-cysteine <=> Pantetheine 4'-phosphate + CO2 (R03269, EC 4.1.1.36). Catalysed by phosphopantothenoylcysteine decarboxylase / phosphopantothenate---cysteine ligase: JCM31447_04220.
* Pantetheine 4'-phosphate <=> Dephospho-CoA. ATP + Pantetheine 4'-phosphate <=> Diphosphate + Dephospho-CoA (R03035, EC 2.7.7.3). Catalysed by pantetheine-phosphate adenylyltransferase: JCM31447_07460.
* Nitric oxide <=> Nitrous oxide. 2 Nitric oxide + 2 Ferrocytochrome c + 2 H+ <=> Nitrous oxide + 2 Ferricytochrome c + H2O (R00294, EC 1.7.2.5). Catalysed by nitric oxide reductase subunit B: JCM31447_07110.
* Acetate <=> Acetyl phosphate. ATP + Acetate <=> ADP + Acetyl phosphate (R00315, EC 2.7.2.1). Catalysed by acetate kinase: JCM31447_23920.
* Acetate <=> Acetyl-CoA. ATP + Acetate + CoA <=> AMP + Diphosphate + Acetyl-CoA (R00235, EC 6.2.1.1). Catalysed by acetyl-CoA synthetase: acs (JCM31447_05040).
* 5,10-Methylenetetrahydrofolate <=> 5-Methyltetrahydrofolate. 5-Methyltetrahydrofolate + NAD+ <=> 5,10-Methylenetetrahydrofolate + NADH + H+ (R07168, EC 1.5.1.54). Catalysed by methionine synthase / methylenetetrahydrofolate reductase (NADH): JCM31447_10960.
* 2-Oxo-3-hydroxy-4-phosphobutanoate <=> O-Phospho-4-hydroxy-L-threonine. O-Phospho-4-hydroxy-L-threonine + 2-Oxoglutarate <=> 2-Oxo-3-hydroxy-4-phosphobutanoate + L-Glutamate (R05085, EC 2.6.1.52). Catalysed by phosphoserine aminotransferase: JCM31447_27200.
* 3-Amino-2-oxopropyl phosphate <=> Pyridoxine phosphate. 3-Amino-2-oxopropyl phosphate + 1-Deoxy-D-xylulose 5-phosphate <=> Pyridoxine phosphate + Orthophosphate + 2 H2O (R05838, EC 2.6.99.2). Catalysed by pyridoxine 5-phosphate synthase: pdxJ (JCM31447_14660).
* L-4-Hydroxyphenylglycine + L-Arginine + L-Serine <=> Nocardicin G. 5 ATP + 3 L-4-Hydroxyphenylglycine + L-Arginine + L-Serine + H2O <=> 5 AMP + 5 Diphosphate + Nocardicin G + L-4-Hydroxyphenylglycyl-L-arginine (R10880). Catalysed by MbtH protein: JCM31447_311100.
* Thiamin monophosphate <=> Thiamine. Thiamin monophosphate + H2O <=> Thiamine + Orthophosphate (R02135, EC 3.1.3.100). Catalysed by ribosome biogenesis GTPase / thiamine phosphate phosphatase: JCM31447_12380.
* L-Tryptophan <=> Tryptamine. L-Tryptophan <=> Tryptamine + CO2 (R00685, EC 4.1.1.105, 4.1.1.28). Catalysed by aromatic-L-amino-acid/L-tryptophan decarboxylase: JCM31447_25920.
* L-Threonine <=> 2-Oxobutanoate. L-Threonine <=> 2-Oxobutanoate + Ammonia (R00996, EC 4.3.1.19). Catalysed by threonine dehydratase: JCM31447_13790.
* (Gal)1 (GlcNAc)2 (S)1 <=> (Gal)1 (GlcNAc)1 (S)1. G13074 + H2O <=> G01391 + N-Acetyl-D-glucosamine (R07809, EC 3.2.1.52). Catalysed by hexosaminidase: JCM31447_28610.
* (Gal)1 (GlcNAc)2 (S)2 <=> (Gal)1 (GlcNAc)1 (S)1. G13073 + H2O <=> G01391 + N-Acetyl-D-glucosamine 6-sulfate (R07810, EC 3.2.1.52). Catalysed by hexosaminidase: JCM31447_28610.
* L-Cystathionine <=> L-Cysteine. L-Cystathionine + H2O <=> L-Cysteine + Ammonia + 2-Oxobutanoate (R01001, EC 4.4.1.1). Catalysed by cystathionine gamma-lyase: JCM31447_28880.
* 7,8-Dihydroneopterin 3'-triphosphate <=> 6-Pyruvoyltetrahydropterin. 7,8-Dihydroneopterin 3'-triphosphate <=> 6-Pyruvoyltetrahydropterin + Triphosphate (R04286, EC 4.2.3.12). Catalysed by 6-pyruvoyltetrahydropterin/6-carboxytetrahydropterin synthase: JCM31447_19510.
* L-Tyrosine <=> Tyramine. L-Tyrosine <=> Tyramine + CO2 (R00736, EC 4.1.1.28). Catalysed by aromatic-L-amino-acid/L-tryptophan decarboxylase: JCM31447_25920.
* Chorismate <=> Anthranilate. Chorismate + Ammonia <=> Anthranilate + Pyruvate + H2O (R00985, EC 4.1.3.27). Catalysed by anthranilate synthase component II: JCM31447_04080.
* Chorismate <=> Anthranilate. Chorismate + L-Glutamine <=> Anthranilate + Pyruvate + L-Glutamate (R00986, EC 4.1.3.27). Catalysed by anthranilate synthase component II: JCM31447_04080.
* Anthranilate <=> N-(5-Phospho-D-ribosyl)anthranilate. N-(5-Phospho-D-ribosyl)anthranilate + Diphosphate <=> Anthranilate + 5-Phospho-alpha-D-ribose 1-diphosphate (R01073, EC 2.4.2.18). Catalysed by anthranilate phosphoribosyltransferase: trpD (JCM31447_07620).
* 1-(2-Carboxyphenylamino)-1-deoxy-D-ribulose 5-phosphate <=> Indoleglycerol phosphate. 1-(2-Carboxyphenylamino)-1-deoxy-D-ribulose 5-phosphate <=> Indoleglycerol phosphate + CO2 + H2O (R03508, EC 4.1.1.48). Catalysed by indole-3-glycerol phosphate synthase: JCM31447_07610.
* (2R)-3-Sulfolactate <=> 3-Sulfopyruvate. (2R)-3-Sulfolactate + NAD+ <=> 3-Sulfopyruvate + NADH + H+ (R07136, EC 1.1.1.37). Catalysed by malate dehydrogenase: JCM31447_10670.
* 3-Oxopropanoate <=> Acetyl-CoA. 3-Oxopropanoate + CoA + NAD+ <=> Acetyl-CoA + CO2 + NADH + H+ (R00705, EC 1.2.1.18, 1.2.1.27). Catalysed by malonate-semialdehyde dehydrogenase (acetylating) / methylmalonate-semialdehyde dehydrogenase: JCM31447_18360.
* 3-Oxopropanoate <=> Acetyl-CoA. 3-Oxopropanoate + CoA + NADP+ <=> Acetyl-CoA + CO2 + NADPH + H+ (R00706, EC 1.2.1.18). Catalysed by malonate-semialdehyde dehydrogenase (acetylating) / methylmalonate-semialdehyde dehydrogenase: JCM31447_18360.
* Dephospho-CoA <=> CoA. ATP + Dephospho-CoA <=> ADP + CoA (R00130, EC 2.7.1.24). Catalysed by dephospho-CoA kinase: JCM31447_00960.
* N-Succinyl-L-glutamate <=> L-Glutamate. N-Succinyl-L-glutamate + H2O <=> L-Glutamate + Succinate (R00411, EC 3.5.1.96). Catalysed by succinylglutamate desuccinylase: JCM31447_16600.
* L-Serine <=> Pyruvate. L-Serine <=> Pyruvate + Ammonia (R00220, EC 4.3.1.19). Catalysed by threonine dehydratase: JCM31447_13790.
* 8-Amino-7-(carboxyamino)nonanoate <=> Dethiobiotin. 8-Amino-7-(carboxyamino)nonanoate + ATP <=> Dethiobiotin + ADP + Orthophosphate (R12934, EC 6.3.3.3). Catalysed by bifunctional dethiobiotin synthetase / spermidine---8-amino-7-oxononanoate transaminase: JCM31447_25940.
* Decaprenol phosphate + UDP-N-acetyl-D-glucosamine <=> GlcNAc-pyrophosphoryldecaprenol. UDP-N-acetyl-D-glucosamine + Decaprenol phosphate <=> UMP + GlcNAc-pyrophosphoryldecaprenol (R12075, EC 2.7.8.35). Catalysed by UDP-GlcNAc:undecaprenyl-phosphate/decaprenyl-phosphate GlcNAc-1-phosphate transferase: JCM31447_24940.
* 1D-myo-Inositol 3-phosphate <=> myo-Inositol. 1D-myo-Inositol 3-phosphate + H2O <=> myo-Inositol + Orthophosphate (R01187, EC 3.1.3.25). Catalysed by myo-inositol-1(or 4)-monophosphatase: JCM31447_22400.
* 5-Hydroxy-L-tryptophan <=> Serotonin. 5-Hydroxy-L-tryptophan <=> Serotonin + CO2 (R02701, EC 4.1.1.28). Catalysed by aromatic-L-amino-acid/L-tryptophan decarboxylase: JCM31447_25920.
* 3,4-Dihydroxy-L-phenylalanine <=> Dopamine. 3,4-Dihydroxy-L-phenylalanine <=> Dopamine + CO2 (R02080, EC 4.1.1.28). Catalysed by aromatic-L-amino-acid/L-tryptophan decarboxylase: JCM31447_25920.
* UDP-alpha-D-galactose <=> UDP-glucose. UDP-glucose <=> UDP-alpha-D-galactose (R00291, EC 5.1.3.2). Catalysed by UDP-glucose 4-epimerase: JCM31447_21030, JCM31447_29200.
* sn-Glycerol 3-phosphate <=> 1-Acyl-sn-glycerol 3-phosphate. sn-Glycerol 3-phosphate + Acyl-CoA <=> 1-Acyl-sn-glycerol 3-phosphate + CoA (R00851, EC 2.3.1.15). Catalysed by glycerol-3-phosphate O-acyltransferase: plsB (JCM31447_08310).
* 1-Acyl-sn-glycerol 3-phosphate <=> Phosphatidate. Phosphatidate + CoA <=> 1-Acyl-sn-glycerol 3-phosphate + Acyl-CoA (R02241, EC 2.3.1.51). Catalysed by 1-acyl-sn-glycerol-3-phosphate acyltransferase: JCM31447_04210, JCM31447_14210.
* N-Acetylmuramate <=> N-Acetylmuramic acid alpha-1-phosphate. N-Acetylmuramate + ATP <=> N-Acetylmuramic acid alpha-1-phosphate + ADP (R11024, EC 2.7.1.221). Catalysed by N-acetylmuramate 1-kinase: JCM31447_00760.
* dTDP-4-oxo-6-deoxy-D-glucose <=> dTDP-4-amino-4,6-dideoxy-D-galactose. dTDP-4-amino-4,6-dideoxy-D-galactose + 2-Oxoglutarate <=> dTDP-4-oxo-6-deoxy-D-glucose + L-Glutamate (R04438, EC 2.6.1.59). Catalysed by dTDP-4-amino-4,6-dideoxygalactose transaminase: JCM31447_21210.
* Phenylpyruvate <=> L-Phenylalanine. L-Phenylalanine + 2-Oxoglutarate <=> Phenylpyruvate + L-Glutamate (R00694, EC 2.6.1.1, 2.6.1.9). Catalysed by aspartate aminotransferase: JCM31447_07590; histidinol-phosphate aminotransferase: JCM31447_21130; aspartate aminotransferase: JCM31447_20410.
* alpha-D-Glucose 6-phosphate <=> D-Glucose 1-phosphate. D-Glucose 1-phosphate <=> alpha-D-Glucose 6-phosphate (R00959, EC 5.4.2.2). Catalysed by phosphoglucomutase: JCM31447_22780.
* D-Ornithine + Citrate <=> N5-Citryl-D-ornithine. D-Ornithine + Citrate + ATP <=> N5-Citryl-D-ornithine + AMP + Diphosphate (R12353, EC 6.3.2.58). Catalysed by D-ornithine---citrate ligase: JCM31447_19990.
* L-Glutamate 5-semialdehyde <=> L-Glutamate. L-Glutamate 5-semialdehyde + NADP+ + H2O <=> L-Glutamate + NADPH + H+ (R13148, EC 1.2.1.88). Catalysed by 1-pyrroline-5-carboxylate dehydrogenase: pruA (JCM31447_28680).
* O-Acetyl-L-serine + Hydrogen sulfide <=> L-Cysteine. O-Acetyl-L-serine + Hydrogen sulfide <=> L-Cysteine + Acetate (R00897, EC 2.5.1.47). Catalysed by cysteine synthase: JCM31447_24900.
* Hexadecanoic acid <=> Palmitoyl-CoA. ATP + Hexadecanoic acid + CoA <=> AMP + Palmitoyl-CoA + Diphosphate (R01280, EC 6.2.1.3). Catalysed by long-chain-fatty-acid---CoA ligase: JCM31447_07960, JCM31447_14590.
* Ubiquinone + NADH + H+ => Ubiquinol + NAD+. Ubiquinone + NADH + H+ + 4 H+ <=> Ubiquinol + NAD+ + 4 H+ (R11945, EC 7.1.1.2). Catalysed by NADH-quinone oxidoreductase subunit A: JCM31447_28910; NADH-quinone oxidoreductase subunit B: nuoB (JCM31447_20300); NADH-quinone oxidoreductase subunit E: JCM31447_21610; NADH-quinone oxidoreductase subunit F: JCM31447_21600; NADH-quinone oxidoreductase subunit G: JCM31447_21590; NADH-quinone oxidoreductase subunit H: JCM31447_28920; NADH-quinone oxidoreductase subunit I: JCM31447_21580; NADH-quinone oxidoreductase subunit J: JCM31447_28930; NADH-quinone oxidoreductase subunit K: JCM31447_28940; NADH-quinone oxidoreductase subunit L: JCM31447_28950; NADH-quinone oxidoreductase subunit M: JCM31447_28960; NADH-quinone oxidoreductase subunit N: JCM31447_28970.
* D-Ribose 5-phosphate <=> 5-Phospho-alpha-D-ribose 1-diphosphate. ATP + D-Ribose 5-phosphate <=> AMP + 5-Phospho-alpha-D-ribose 1-diphosphate (R01049, EC 2.7.6.1). Catalysed by ribose-phosphate pyrophosphokinase: JCM31447_17920.
* 2-Oxoadipate <=> Glutaryl-CoA. 2-Oxoadipate + CoA + NAD+ <=> Glutaryl-CoA + CO2 + NADH + H+ (R01933, EC 1.2.1.-). Catalysed by dihydrolipoyl dehydrogenase: lpdA.
* Malonyl-[acyl-carrier protein] + Hexadecanoyl-[acp] <=> 3-Oxostearoyl-[acp]. Hexadecanoyl-[acp] + Malonyl-[acyl-carrier protein] <=> 3-Oxostearoyl-[acp] + Acyl-carrier protein + CO2 (R07762, EC 2.3.1.179). Catalysed by 3-oxoacyl-[acyl-carrier-protein] synthase II: JCM31447_27940.
* 3-Oxostearoyl-[acp] <=> (3R)-3-Hydroxyoctadecanoyl-[acyl-carrier protein]. 3-Oxostearoyl-[acp] + NADPH + H+ <=> (3R)-3-Hydroxyoctadecanoyl-[acyl-carrier protein] + NADP+ (R07763, EC 1.1.1.100). Catalysed by 3-oxoacyl-[acyl-carrier protein] reductase: JCM31447_25500, JCM31447_28550, JCM31447_28580, JCM31447_30930.
* (3R)-3-Hydroxyoctadecanoyl-[acyl-carrier protein] <=> (2E)-Octadecenoyl-[acp]. (3R)-3-Hydroxyoctadecanoyl-[acyl-carrier protein] <=> (2E)-Octadecenoyl-[acp] + H2O (R07764, EC 2.3.1.-, 4.2.1.-). Catalysed by 3-hydroxyacyl-[acyl-carrier-protein] dehydratase: JCM31447_28760.
* (2E)-Octadecenoyl-[acp] <=> Octadecanoyl-[acyl-carrier protein]. (2E)-Octadecenoyl-[acp] + NADH + H+ <=> Octadecanoyl-[acyl-carrier protein] + NAD+ (R07765, EC 1.3.1.9). Catalysed by enoyl-[acyl-carrier protein] reductase II: JCM31447_04720.
* Octanoic acid <=> [Lipoyl-carrier protein E2]-N6-octanoyl-L-lysine. ATP + Octanoic acid + Lipoyl-carrier protein E2 <=> [Lipoyl-carrier protein E2]-N6-octanoyl-L-lysine + AMP + Diphosphate (R12429, EC 6.3.1.20). Catalysed by lipoate---protein ligase: JCM31447_27960.
* CoA <=> Acyl-carrier protein. CoA + Apo-[acyl-carrier protein] <=> Adenosine 3',5'-bisphosphate + Acyl-carrier protein (R01625, EC 2.7.8.7, 2.7.8.-). Catalysed by holo-[acyl-carrier protein] synthase: acpS (JCM31447_16070); 4'-phosphopantetheinyl transferase: JCM31447_29260.
* Pantetheine 4'-phosphate <=> Dephospho-CoA. Dephospho-CoA + H2O <=> Pantetheine 4'-phosphate + AMP (R03036, EC 3.6.1.9). Catalysed by nucleoside triphosphate diphosphatase: JCM31447_09250.
* Acetoacetyl-CoA <=> Acetoacetate. ATP + Acetoacetate + CoA <=> AMP + Diphosphate + Acetoacetyl-CoA (R01357, EC 6.2.1.16). Catalysed by acetoacetyl-CoA synthetase: JCM31447_16620.
* Acetoacetyl-CoA <=> (S)-3-Hydroxybutanoyl-CoA. (S)-3-Hydroxybutanoyl-CoA + NADP+ <=> Acetoacetyl-CoA + NADPH + H+ (R01976, EC 1.1.1.157). Catalysed by 3-hydroxybutyryl-CoA dehydrogenase: JCM31447_26280.
* (S)-3-Hydroxybutanoyl-CoA <=> (R)-3-Hydroxybutanoyl-CoA (R03276, EC 5.1.2.3). Catalysed by 3-hydroxyacyl-CoA dehydrogenase / enoyl-CoA hydratase / 3-hydroxybutyryl-CoA epimerase: JCM31447_07240.
* Crotonoyl-CoA <=> Butanoyl-CoA. Butanoyl-CoA + NAD+ <=> Crotonoyl-CoA + NADH + H+ (R01171, EC 1.3.1.44). Catalysed by enoyl-[acyl-carrier protein] reductase / trans-2-enoyl-CoA reductase (NAD+): JCM31447_14480.
* 3-Oxopropanoate <=> beta-Alanine. beta-Alanine + 2-Oxoglutarate <=> 3-Oxopropanoate + L-Glutamate (R00908, EC 2.6.1.19). Catalysed by 4-aminobutyrate aminotransferase / (S)-3-amino-2-methylpropionate transaminase / 5-aminovalerate transaminase: JCM31447_21690, JCM31447_25460.
* Propanoyl-CoA <=> 2-Methylacetoacetyl-CoA. Propanoyl-CoA + Acetyl-CoA <=> CoA + 2-Methylacetoacetyl-CoA (R00927, EC 2.3.1.16). Catalysed by acetyl-CoA acyltransferase: JCM31447_05140, JCM31447_07250.
